# Cardiolipin Biosynthesis CL(22:5(7Z,10Z,13Z,16Z,19Z)/16:0/22:5(4Z,7Z,10Z,13Z,16Z)/16:0) (SMP0234155)

Organism: Homo sapiens
Category: Metabolite Pathway / Metabolic

## Reactions among these elements
1. Cytidine triphosphate + PA(22:5(7Z,10Z,13Z,16Z,19Z)/16:0) => Pyrophosphate + CDP-DG(22:5(7Z,10Z,13Z,16Z,19Z)/16:0); catalysed by Phosphatidate cytidylyltransferase 2 (CDS2)
2. Dihydroxyacetone phosphate + NADH => Glycerol 3-phosphate + NAD; catalysed by Glycerol-3-phosphate dehydrogenase [NAD(+)], cytoplasmic (GPD1)
3. CDP-DG(22:5(7Z,10Z,13Z,16Z,19Z)/16:0) + Glycerol 3-phosphate => PGP(22:5(7Z,10Z,13Z,16Z,19Z)/16:0) + Cytidine monophosphate; catalysed by CDP-diacylglycerol--glycerol-3-phosphate 3-phosphatidyltransferase, mitochondrial (PGS1)
4. Clupanodonoyl-CoA + Glycerol 3-phosphate => Coenzyme A + LysoPA(22:5(7Z,10Z,13Z,16Z,19Z)/0:0); catalysed by Glycerol-3-phosphate acyltransferase (GPAM)

## Proteins
Glycerol-3-phosphate dehydrogenase [NAD(+)], cytoplasmic (GPD1, P21695); 1-Acyl-sn-glycerol-3-phosphate acyltransferase epsilon (AGPAT5, Q9NUQ2); Phosphatidate cytidylyltransferase 2 (CDS2, O95674); CDP-diacylglycerol--glycerol-3-phosphate 3-phosphatidyltransferase, mitochondrial (PGS1, Q32NB8); Phosphatidylglycerophosphatase and protein-tyrosine phosphatase 1 (PTPMT1, Q8WUK0); Cardiolipin synthase (CRLS1, Q9UJA2); Glycerol-3-phosphate acyltransferase

## Genes in the diagram
GPAM

## Metabolites
CDP-DG(22:5(4Z,7Z,10Z,13Z,16Z)/16:0); CDP-DG(22:5(7Z,10Z,13Z,16Z,19Z)/16:0); Clupanodonoyl-CoA; Coenzyme A; Cytidine monophosphate; Cytidine triphosphate; Dihydroxyacetone phosphate; Glycerol 3-phosphate; Hydrogen Ion; LysoPA(22:5(7Z,10Z,13Z,16Z,19Z)/0:0); NAD; NADH; PA(22:5(7Z,10Z,13Z,16Z,19Z)/16:0); PG(16:0/16:0); PGP(22:5(7Z,10Z,13Z,16Z,19Z)/16:0); Phosphate; Pyrophosphate; Water

## Description
Cardiolipin (CL) is an important component of the inner mitochondrial membrane where it constitutes about 20% of the total lipid composition. It is essential for the optimal function of numerous enzymes that are involved in mitochondrial energy metabolism (Wikipedia). Cardiolipin biosynthesis occurs mainly in the mitochondria, but there also exists an alternative synthesis route for CDP-diacylglycerol that takes place in the endoplasmic reticulum. This second route may supplement this pathway. All membrane-localized enzymes are coloured dark green in the image. First, dihydroxyacetone phosphate (or glycerone phosphate) from glycolysis is used by the cytosolic enzyme glycerol-3-phosphate dehydrogenase [NAD(+)] to synthesize sn-glycerol 3-phosphate. Second, the mitochondrial outer membrane enzyme glycerol-3-phosphate acyltransferase esterifies an acyl-group to the sn-1 position of sn-glycerol 3-phosphate to form 1-acyl-sn-glycerol 3-phosphate (lysophosphatidic acid or LPA). Third, the enzyme 1-acyl-sn-glycerol-3-phosphate acyltransferase converts LPA into phosphatidic acid (PA or 1,2-diacyl-sn-glycerol 3-phosphate) by esterifying an acyl-group to the sn-2 position of the glycerol backbone. PA is then transferred to the inner mitochondrial membrane to continue cardiolipin synthesis. Fourth, magnesium-dependent phosphatidate cytidylyltransferase catalyzes the conversion of PA into CDP-diacylglycerol. Fifth, CDP-diacylglycerol--glycerol-3-phosphate 3-phosphatidyltransferase synthesizes phosphatidylglycerophosphate (PGP). Sixth, phosphatidylglycerophosphatase and protein-tyrosine phosphatase dephosphorylates PGP to form phosphatidylglycerol (PG). Last, cardiolipin synthase catalyzes the synthesis of cardiolipin by transferring a phosphatidyl group from a second CDP-diacylglycerol to PG. It requires a divalent metal cation cofactor.

## References
PMID 16678169, PMID 21173190, PMID 22409430, PMID 18238778, PMID 24549054, PMID 7772607, PMID 14702039, PMID 17974005